749219.3 (emmamglass/PATHGENN): Glycolysis / Gluconeogenesis
Organism: Moraxella catarrhalis RH4
20 reactions and 30 genes.
The model file names no subsystems; reactions are grouped by the subsystem or pathway that their identifiers have in BiGG, VMH, KEGG or MetaCyc, so a group may be only a fragment of its pathway.
Gene identifiers with a prefix, such as mct:MCR_0073, appear to be sequence matches in KEGG and can belong to other species.

reaction | equation | compartment | EC | gene rule | PMID
Enzyme N6-(Dihydrolipoyl)Lysine:Nad+ Oxidoreductase; Dihydrolipoyl Dehydrogenase | Dihydrolipoamide-E + NAD <-> Enzyme N6-(lipoyl)lysine + NADH + H+ | cytosol | 1.8.1.4 | mct:MCR_0073 or lte:JMUB4039_0651 | -
ALCOHOL-DEHYDROG-RXN | Ethanol + NAD <-> NADH + H+ + Acetaldehyde | cytosol | 1.1.1.1, 1.1.1.71 | ptb:DER53_04130 or mct:MCR_0444 or bmu:Bmul_5179 | -
Aldehyde Dehydrogenase, Putative (Aldh) | Acetaldehyde + H2O + NAD <-> NADH + Acetate + 2 H+ | cytosol | 1.2.1.3, 1.2.1.5 | sld:T261_0279 | -
Aldehyde Dehydrogenase, Putative / Antiquitin, Putative | H2O + NADP + Acetaldehyde <-> NADPH + Acetate + 2 H+ | cytosol | 1.2.1.3, 1.2.1.4, 1.2.1.5 | mboi:DQF64_03880 or mct:MCR_0557 | -
1,6-Diphosphofructose aldolase | 1,6-di-O-phosphonato-beta-D-fructofuranose <-> Glycerone-phosphate + Glyceraldehyde3-phosphate | cytosol | 4.1.2.13 | mct:MCR_1028 | -
Triosephosphate Isomerase | Glyceraldehyde3-phosphate <-> Glycerone-phosphate | cytosol | 5.3.1.1 | mct:MCR_1772 | -
3-phosphoglyceraldehyde dehydrogenase | Glyceraldehyde3-phosphate + NAD + Phosphate <-> 1,3-Bisphospho-D-glycerate + NADH + H+ | cytosol | 1.2.1.12, 1.2.1.59 | mct:MCR_0663 or mct:MCR_1222 | -
3-PGK | 3-Phosphoglycerate + ATP <-> ADP + 1,3-Bisphospho-D-glycerate | cytosol | 2.7.2.3 | mct:MCR_1030 | -
D-fructose 1,6-diphosphatase | H2O + 1,6-di-O-phosphonato-beta-D-fructofuranose <-> Phosphate + 6-O-phosphonato-beta-D-fructofuranose | cytosol | 3.1.3.11 | mct:MCR_0403 | -
RXN-6182 | 6-O-phosphonato-alpha-D-glucopyranose <-> 6-O-phosphonato-beta-D-fructofuranose | cytosol | 5.3.1.9 | mct:MCR_1808 | -
Itp:Oxaloacetate Carboxy-Lyase (Adding Itp; Phosphoenolpyruvate-Forming) | Oxaloacetate + ITP -> CO2 + Phosphoenolpyruvate + IDP | cytosol | 4.1.1.32 | tbz:BK011_03200 or mct:MCR_1001 | -
Gtp:Oxaloacetate Carboxy-Lyase (Adding Gtp;Phosphoenolpyruvate-Forming) | Oxaloacetate + GTP <-> CO2 + GDP + Phosphoenolpyruvate | cytosol | 4.1.1.32 | tbz:BK011_03200 or mct:MCR_1001 | -
14-3-2-protein | 2-Phospho-D-glycerate <-> H2O + Phosphoenolpyruvate | cytosol | 4.2.1.11 | mct:MCR_1317 | -
Phosphoglucomutase | Glucose-1-phosphate <-> D-glucose-6-phosphate | cytosol | 5.4.2.2, 5.4.2.5 | stur:STURON_00823 | -
Glucose-6-Phosphate Isomerase | D-glucose-6-phosphate <-> beta-D-Glucose 6-phosphate | cytosol | 5.1.3.15, 5.3.1.9 | sacz:AOT14_00440 or psuw:WQ53_08320 or mct:MCR_1808 | -
Glucose-6-Phosphate Isomerase | beta-D-Glucose 6-phosphate <-> D-fructose-6-phosphate | cytosol | 5.3.1.9 | mct:MCR_1808 | -
2-Phospho-D-glycerate 2,3-phosphomutase | 3-Phosphoglycerate <-> 2-Phospho-D-glycerate | cytosol | 5.4.2.1, 5.4.2.11, 5.4.2.12 | lai:LAC30SC_05750 or noz:DMB37_07705 or mct:MCR_1064 or mct:MCR_0820 | -
DIHYDLIPACETRANS-RXN | Acetyl-CoA + Dihydrolipoamide <-> CoA + S-Acetyldihydrolipoamide | cytosol | 2.3.1.12 | mct:MCR_0893 | -
2-(alpha-Hydroxyethyl)thiamine diphosphate:lipoamide | Lipoamide + 2-Hydroxyethyl-ThPP <-> TPP + S-Acetyldihydrolipoamide | cytosol | 1.2.4.1 | mct:MCR_0892 | -
pyruvate dehydrogenase E1 component alpha subunit | Pyruvate + TPP + H+ -> CO2 + 2-Hydroxyethyl-ThPP | cytosol | 1.2.4.1, 2.2.1.6, 4.1.1.1 | rub:GBA63_11955 or mct:MCR_1547 or mct:MCR_0892 or mct:MCR_1548 | -